A KEGG organism pathway
Organism: Acidithiobacillus caldus SM-1 (Prokaryotes > Bacteria > other Pseudomonadota > Acidithiobacillus)
Derived from the reference map by orthology, which does not show that the pathway is active here.

## Genes
* Atc_0595: large subunit ribosomal protein L1 [K02863]
* Atc_0596: large subunit ribosomal protein L10 [K02864]
* Atc_0594: large subunit ribosomal protein L11 [K02867]
* Atc_0444: large subunit ribosomal protein L13 [K02871]
* Atc_0615: large subunit ribosomal protein L14 [K02874]
* Atc_0623: large subunit ribosomal protein L15 [K02876]
* Atc_0612: large subunit ribosomal protein L16 [K02878]
* Atc_0633: large subunit ribosomal protein L17 [K02879]
* Atc_0620: large subunit ribosomal protein L18 [K02881]
* Atc_0571: large subunit ribosomal protein L19 [K02884]
* Atc_0608: large subunit ribosomal protein L2 [K02886]
* Atc_2556: large subunit ribosomal protein L20 [K02887]
* Atc_2697: large subunit ribosomal protein L21 [K02888]
* Atc_0610: large subunit ribosomal protein L22 [K02890]
* Atc_0607: large subunit ribosomal protein L23 [K02892]
* Atc_0616: large subunit ribosomal protein L24 [K02895]
* Atc_0696: large subunit ribosomal protein L25 [K02897]
* Atc_2698: large subunit ribosomal protein L27 [K02899]
* Atc_2509: large subunit ribosomal protein L28 [K02902]
* Atc_0613: large subunit ribosomal protein L29 [K02904]
* Atc_0605: large subunit ribosomal protein L3 [K02906]
* Atc_0622: large subunit ribosomal protein L30 [K02907]
* Atc_0813: large subunit ribosomal protein L31 [K02909]
* Atc_1012: large subunit ribosomal protein L32 [K02911]
* Atc_2508: large subunit ribosomal protein L33 [K02913]
* Atc_2832: large subunit ribosomal protein L34 [K02914]
* Atc_2555: large subunit ribosomal protein L35 [K02916]
* Atc_0627: large subunit ribosomal protein L36 [K02919]
* Atc_0606: large subunit ribosomal protein L4 [K02926]
* Atc_0617: large subunit ribosomal protein L5 [K02931]
* Atc_0597: large subunit ribosomal protein L7/L12 [K02935]
* Atc_0238: large subunit ribosomal protein L9 [K02939]
* Atc_1394: small subunit ribosomal protein S1 [K02945]
* Atc_0604: small subunit ribosomal protein S10 [K02946]
* Atc_0629: small subunit ribosomal protein S11 [K02948]
* Atc_0600: small subunit ribosomal protein S12 [K02950]
* Atc_0628: small subunit ribosomal protein S13 [K02952]
* Atc_0618: small subunit ribosomal protein S14 [K02954]
* Atc_2461: small subunit ribosomal protein S15 [K02956]
* Atc_0568: small subunit ribosomal protein S16 [K02959]
* Atc_0614: small subunit ribosomal protein S17 [K02961]
* Atc_0240: small subunit ribosomal protein S18 [K02963]
* Atc_0609: small subunit ribosomal protein S19 [K02965]
* Atc_0841: small subunit ribosomal protein S2 [K02967]
* Atc_0802: small subunit ribosomal protein S20 [K02968]
* Atc_2265: small subunit ribosomal protein S21 [K02970]
* Atc_0611: small subunit ribosomal protein S3 [K02982]
* Atc_0630: small subunit ribosomal protein S4 [K02986]
* Atc_0621: small subunit ribosomal protein S5 [K02988]
* Atc_0241: small subunit ribosomal protein S6 [K02990]
* Atc_0601: small subunit ribosomal protein S7 [K02992]
* Atc_0619: small subunit ribosomal protein S8 [K02994]
* Atc_0443: small subunit ribosomal protein S9 [K02996]

The pathway described above: Ribosome - Acidithiobacillus caldus SM-1
KEGG pathway acu03010
Class: Genetic Information Processing > Translation
